Selenocompound metabolism in Borreliella burgdorferi
Subsystem of 139.96 (emmamglass/PATHGENN), a genome-scale metabolic model of Borreliella burgdorferi. It holds 4 reactions and 8 genes.
The model file names no subsystems; reactions are grouped by the subsystem or pathway that their identifiers have in BiGG, VMH, KEGG or MetaCyc, so a group may be only a fragment of its pathway.
The model names genes by KEGG entries, such as abq:ABAZ39_06030. These are probably homologs, not this organism's own genes.

1. ATP:selenate adenylyltransferase (rxn23129_c), EC 2.7.7.4
   Selenate + ATP <-> PPi + Adenylylselenate  (cytosol)
   Genes: abq:ABAZ39_06030 or aar:Acear_2132 or colw:A3Q33_04175 or bic:LMTR13_03575 or rop:ROP_09870

2. Selenomethionine methanethiol-lyase (deaminating) (rxn03263_c), EC 4.4.1.1, 4.4.1.11
   Selenomethionine + H2O <-> Methaneselenol + NH3 + 2-Oxobutyrate  (cytosol)
   Genes: cbi:CLJ_B0032

3. methaneselenol:NADP+ oxidoreductase (rxn16213_c), EC 1.8.1.9
   Methylselenic acid + 2 NADPH + 3 H+ <-> 2 H2O + 2 NADP + Methaneselenol  (cytosol)
   Genes: goq:ACH46_10195 or bbu:BB_0515

4. Hydrogen selenide:NADP+ oxidoreductase (rxn32752_c), EC 1.8.1.-, 1.8.1.9
   Selenite + 3 NADPH + 4 H+ <-> Selenide + 3 H2O + 3 NADP  (cytosol)
   Genes: goq:ACH46_10195 or bbu:BB_0515